One subsystem of Path2Models BMID000000140378, a genome-scale metabolic model of Rhizobium leguminosarum bv. trifolii (strain WSM2304): 10 reactions and 33 genes.
The model assigns no subsystems; reactions are grouped by the KEGG pathway of their KEGG reaction, so a group may be only a fragment of its pathway. Arrows are two-way because the pipeline did not curate directions.

reaction | equation | compartment | EC | gene rule | PMID
4-Methylbenzyl alcohol:NAD+ oxidoreductase | H(+) + NADH(2-) + p-tolualdehyde <-> 4-methylbenzyl alcohol + NAD(+) | intracellular | 1.1.1.90 | Rleg2_4902 | -
R05347 | H(+) + NADH(2-) + m-tolualdehyde <-> 3-methylbenzyl alcohol + NAD(+) | intracellular | 1.1.1.90 | Rleg2_4902 | -
R05348 | H(+) + NADH(2-) + o-tolualdehyde <-> 2-Methylbenzyl alcohol + NAD(+) | intracellular | 1.1.1.90 | Rleg2_4902 | -
R05247 | H(+) + NADH(2-) + dioxygen + p-cumate <-> cis-5,6-dihydroxy-4-isopropylcyclohexa-1,3-dienecarboxylate + NAD(+) | intracellular | 1.13.11.-, 1.14.12.- | Rleg2_0985 or Rleg2_2299 or Rleg2_6029 or Rleg2_6030 | -
acetaldehyde:NAD+ oxidoreductase (CoA-acetylating) | H(+) + NADH(2-) + acetyl-CoA(4-) <-> CoA + acetaldehyde + NAD(+) | intracellular | 1.2.1.10 | MetaCyc_GJB3_6180_MONOMER or MetaCyc_GJB3_6377_MONOMER or MetaCyc_GJB3_6413_MONOMER or MetaCyc_GJB3_4486_MONOMER or MetaCyc_GJB3_4498_MONOMER or MetaCyc_GJB3_4523_MONOMER or MetaCyc_GJB3_4910_MONOMER or MetaCyc_GJB3_4951_MONOMER or MetaCyc_GJB3_4958_MONOMER or MetaCyc_GJB3_4970_MONOMER or MetaCyc_GJB3_5027_MONOMER or MetaCyc_GJB3_5064_MONOMER or MetaCyc_GJB3_5129_MONOMER or MetaCyc_GJB3_5346_MONOMER or MetaCyc_GJB3_5366_MONOMER or MetaCyc_GJB3_5477_MONOMER or MetaCyc_GJB3_5567_MONOMER or MetaCyc_GJB3_5572_MONOMER or MetaCyc_GJB3_5654_MONOMER or MetaCyc_GJB3_1396_MONOMER or MetaCyc_GJB3_2667_MONOMER or MetaCyc_GJB3_2946_MONOMER or MetaCyc_GJB3_3552_MONOMER or MetaCyc_GJB3_3839_MONOMER | -
3-Methylcatechol:oxygen 2,3-oxidoreductase(decyclizing) | H(+) + 2-Hydroxy-6-keto-2,4-heptadienoate <-> 3-methylcatechol + dioxygen | intracellular | 1.13.11.-, 1.13.11.2 | Rleg2_4442 | -
4-Methylcatechol:oxygen 2,3-oxidoreductase(decyclizing) | H(+) + 2-Hydroxy-5-methyl-cis,cis-muconic semialdehyde <-> dioxygen + 4-methylcatechol | intracellular | 1.13.11.2 | Rleg2_4442 | -
2-Hydroxy-5-methyl-cis,cis-muconate 2-Oxo-5-methyl-cis-muconate isomerase | 2-Hydroxy-5-methyl-cis,cis-muconate <-> 5-methyl-2-oxo-3-hexene-1,6-dioate | intracellular | 5.3.2.- | Rleg2_6066 or Rleg2_6264 | -
R05297 | 2-Hydroxy-cis-hex-2,4-dienoate + H2O <-> 4-hydroxy-2-oxohexanoate | intracellular | 4.2.1.132, 4.2.1.80 | MetaCyc_GJB3_4511_MONOMER | -
R05298 | pyruvate + propanal <-> 4-hydroxy-2-oxohexanoate | intracellular | 4.1.3.-, 4.1.3.39 | - | -

Genes: Rleg2_4902, Rleg2_0985, Rleg2_2299, Rleg2_6029, Rleg2_6030, Rleg2_4442, Rleg2_6066, Rleg2_6264, MetaCyc_GJB3_4511_MONOMER, MetaCyc_GJB3_6180_MONOMER, MetaCyc_GJB3_6377_MONOMER, MetaCyc_GJB3_6413_MONOMER, MetaCyc_GJB3_4486_MONOMER, MetaCyc_GJB3_4498_MONOMER, MetaCyc_GJB3_4523_MONOMER, MetaCyc_GJB3_4910_MONOMER, MetaCyc_GJB3_4951_MONOMER, MetaCyc_GJB3_4958_MONOMER, MetaCyc_GJB3_4970_MONOMER, MetaCyc_GJB3_5027_MONOMER, MetaCyc_GJB3_5064_MONOMER, MetaCyc_GJB3_5129_MONOMER, MetaCyc_GJB3_5346_MONOMER, MetaCyc_GJB3_5366_MONOMER, MetaCyc_GJB3_5477_MONOMER, MetaCyc_GJB3_5567_MONOMER, MetaCyc_GJB3_5572_MONOMER, MetaCyc_GJB3_5654_MONOMER, MetaCyc_GJB3_1396_MONOMER, MetaCyc_GJB3_2667_MONOMER, MetaCyc_GJB3_2946_MONOMER, MetaCyc_GJB3_3552_MONOMER, MetaCyc_GJB3_3839_MONOMER

Subsystem: Xylene degradation